AGORA2 Enterococcus faecium 505: Methane metabolism
Organism: Enterococcus faecium 505
3 reactions and 3 genes.

1. 6-phospho-3-hexuloisomerase, EC 5.3.1.27
   D-arabino-6-Phospho-hex-3-ulose <=> D-Fructose 6-phosphate  (cytosol)
   Genes: WP_002372497.1 or HMPREF1348_RS04325

2. alpha,beta-Dihydroxyethyl-TPP:formaldehyde glycolaldehydetransferase
   alpha,beta-Dihydroxyethyl-ThDP + formaldehyde <=> glycerone + H+ + Thiamine diphosphate  (cytosol)
   Genes: WP_025478518.1

3. D-Xylulose-5-phosphate:formaldehyde glycolaldehydetransferase
   formaldehyde + D-xylulose 5-phosphate(2-) <=> glycerone + Glyceraldehyde 3-phosphate  (cytosol)
   Genes: WP_025478518.1